Cardiolipin Biosynthesis CL(18:2(9Z,12Z)/18:4(6Z,9Z,12Z,15Z)/20:4(5Z,8Z,11Z,14Z)/20:2(11Z,14Z)) (SMP0325937)

Organism: Mus musculus
Category: Metabolite Pathway / Metabolic

Summary:
Cardiolipin (CL) is an important component of the inner mitochondrial membrane where it constitutes about 20% of the total lipid composition. It is essential for the optimal function of numerous enzymes that are involved in mitochondrial energy metabolism (Wikipedia). Cardiolipin biosynthesis occurs mainly in the mitochondria, but there also exists an alternative synthesis route for CDP-diacylglycerol that takes place in the endoplasmic reticulum. This second route may supplement this pathway. All membrane-localized enzymes are coloured dark green in the image. First, dihydroxyacetone phosphate (or glycerone phosphate) from glycolysis is used by the cytosolic enzyme glycerol-3-phosphate dehydrogenase [NAD(+)] to synthesize sn-glycerol 3-phosphate. Second, the mitochondrial outer membrane enzyme glycerol-3-phosphate acyltransferase esterifies an acyl-group to the sn-1 position of sn-glycerol 3-phosphate to form 1-acyl-sn-glycerol 3-phosphate (lysophosphatidic acid or LPA). Third, the enzyme 1-acyl-sn-glycerol-3-phosphate acyltransferase converts LPA into phosphatidic acid (PA or 1,2-diacyl-sn-glycerol 3-phosphate) by esterifying an acyl-group to the sn-2 position of the glycerol backbone. PA is then transferred to the inner mitochondrial membrane to continue cardiolipin synthesis. Fourth, magnesium-dependent phosphatidate cytidylyltransferase catalyzes the conversion of PA into CDP-diacylglycerol. Fifth, CDP-diacylglycerol--glycerol-3-phosphate 3-phosphatidyltransferase synthesizes phosphatidylglycerophosphate (PGP). Sixth, phosphatidylglycerophosphatase and protein-tyrosine phosphatase dephosphorylates PGP to form phosphatidylglycerol (PG). Last, cardiolipin synthase catalyzes the synthesis of cardiolipin by transferring a phosphatidyl group from a second CDP-diacylglycerol to PG. It requires a divalent metal cation cofactor.

References:
PMID 3027100, PMID 3755721, PMID 3015943, PMID 1721057, PMID 16682971, PMID 16141072